Stickland Reaction in an organism or community that the file does not name
Subsystem of SRR9205717.asm1 (Gibbons-Lab/2021_microbiome_course_data), a genome-scale metabolic model of an organism or community that the file does not name. It holds 4 reactions and 3 genes.
The model file names no subsystems; reactions are grouped by the subsystem or pathway that their identifiers have in BiGG, VMH, KEGG or MetaCyc, so a group may be only a fragment of its pathway.

1. Branched-chain-amino-acid transaminase (ILETA2)
   (S)-3-Methyl-2-oxopentanoate + L-Glutamate <-> 2-Oxoglutarate + L-Isoleucine  (cytosol)
   Genes: k141_95_69

2. D-alanine transaminase (ALATA_D), EC 2.6.1.21
   2-Oxoglutarate + D-Alanine <-> D-Glutamate + Pyruvate  (cytosol)
   Genes: k141_8_362

3. OIVD2E
   (S)-3-Methyl-2-oxopentanoate + CoA + 4 H+ + NAD+ -> CO2 + 2-methylbutanoyl-CoA + NADH  (cytosol)

4. VOR2bE
   3-Methyl-2-oxobutanoate + CoA + Oxidized ferredoxin -> CO2 + Reduced ferredoxin + H+ + Isobutyryl-CoA  (cytosol)
   Genes: k141_34_45

Genes: k141_8_362, k141_95_69, k141_34_45